Organism: Homo sapiens
Category: Metabolite Pathway / Metabolic

Summary:
A triglyceride (TG, triacylglycerol, TAG, or triacylglyceride) is an ester derived from glycerol and three fatty acids. Triglycerides are the main constituents of body fat in humans and other animals, as well as vegetable fat. They are also present in the blood to enable the bidirectional transference of adipose fat and blood glucose from the liver, and are a major component of human skin oils. (Wikipedia) De novo biosynthesis of triglycerides is also known as the phosphatidic acid pathway, and it is mainly associated with the liver and adipose tissue. All membrane-localized enzymes are coloured dark green in the image. First, dihydroxyacetone phosphate (or glycerone phosphate) from glycolysis is used by the cytosolic enzyme glycerol-3-phosphate dehydrogenase [NAD(+)] to synthesize sn-glycerol 3-phosphate. Second, the mitochondrial outer membrane enzyme glycerol-3-phosphate acyltransferase esterifies an acyl-group to the sn-1 position of sn-glycerol 3-phosphate to form 1-acyl-sn-glycerol 3-phosphate (lysophosphatidic acid or LPA). The next three steps are localized to the endoplasmic reticulum membrane. The enzyme 1-acyl-sn-glycerol-3-phosphate acyltransferase converts LPA into phosphatidic acid (1,2-diacyl-sn-glycerol 3-phosphate) by esterifying an acyl-group to the sn-2 position of the glycerol backbone. Next, magnesium-dependent phosphatidate phosphatase catalyzes the conversion of phosphatidic acid into diacylglycerol. Last, the enzyme diacylglycerol O-acyltransferase synthesizes triacylglycerol from diacylglycerol and a fatty acyl-CoA.

Proteins:
Glycerol-3-phosphate acyltransferase 1, mitochondrial (GPAM, Q9HCL2); Glycerol-3-phosphate dehydrogenase [NAD(+)], cytoplasmic (GPD1, P21695); 1-acyl-sn-glycerol-3-phosphate acyltransferase alpha (AGPAT1, Q99943); Diacylglycerol O-acyltransferase 1 (DGAT1, O75907); Phosphatidate phosphatase LPIN1 (LPIN1, Q14693)

Metabolites:
Coenzyme A; DG(18:0/18:3(6Z,9Z,12Z)/0:0); Dihydroxyacetone phosphate; Docosadienoyl-CoA; Glycerol 3-phosphate; Hydrogen Ion; LPA(18:0/0:0); NAD; NADH; PA(18:0/18:3(6Z,9Z,12Z)); Phosphate; Stearoyl-CoA; TG(18:0/18:3(6Z,9Z,12Z)/22:2(13Z,16Z)); Water; gamma-Linolenoyl-CoA

Reactions:
1. NADH + Dihydroxyacetone phosphate + Hydrogen Ion => NAD + Glycerol 3-phosphate; catalyst: Glycerol-3-phosphate dehydrogenase [NAD(+)], cytoplasmic (GPD1)
2. Stearoyl-CoA + Glycerol 3-phosphate => Coenzyme A + LPA(18:0/0:0); catalyst: Glycerol-3-phosphate acyltransferase 1, mitochondrial (GPAM)
3. LPA(18:0/0:0) + gamma-Linolenoyl-CoA => Coenzyme A + PA(18:0/18:3(6Z,9Z,12Z)); catalyst: 1-acyl-sn-glycerol-3-phosphate acyltransferase alpha (AGPAT1)
4. PA(18:0/18:3(6Z,9Z,12Z)) + Water => DG(18:0/18:3(6Z,9Z,12Z)/0:0) + Phosphate; catalyst: Phosphatidate phosphatase LPIN1 (LPIN1)
5. DG(18:0/18:3(6Z,9Z,12Z)/0:0) + Docosadienoyl-CoA => Coenzyme A + TG(18:0/18:3(6Z,9Z,12Z)/22:2(13Z,16Z)); catalyst: Diacylglycerol O-acyltransferase 1 (DGAT1)

Linked pathways:
Glycolysis via Dihydroxyacetone phosphate

References:
PMID 18238778, PMID 21873652, PMID 16214399, PMID 8944226, PMID 24549054, PMID 7772607, PMID 14702039, PMID 17974005

Pathway: De Novo Triacylglycerol Biosynthesis TG(18:0/18:3(6Z,9Z,12Z)/22:2(13Z,16Z)) (SMP0018615, PW019490)